One subsystem of Path2Models BMID000000141219, a genome-scale metabolic model of Staphylococcus aureus (strain Mu3 / ATCC 700698): 2 reactions and 2 genes.
The model assigns no subsystems; reactions are grouped by the KEGG pathway of their KEGG reaction, so a group may be only a fragment of its pathway. Arrows are two-way because the pipeline did not curate directions.

- 2-oxoglutarate + L-tyrosine zwitterion <-> 3-(4-hydroxyphenyl)pyruvate + L-glutamate in the intracellular. L-tyrosine:2-oxoglutarate aminotransferase (EC 2.6.1.1, 2.6.1.5, 2.6.1.57, 2.6.1.9), encoded by SAHV_0721 or SAHV_2661. KEGG R00734.
- H(+) + H2O + dioxygen + L-tyrosine zwitterion <-> H(+) + NH4(+) + 3-(4-hydroxyphenyl)pyruvate + hydrogen peroxide in the intracellular. L-Tyrosine:oxygen oxidoreductase (deaminating) (EC 1.4.3.2), encoded by SAHV_0721 or SAHV_2661. KEGG R00729.

Genes: SAHV_0721, SAHV_2661

Subsystem: Isoquinoline alkaloid biosynthesis